Cardiolipin Biosynthesis CL(13:0/a-13:0/i-15:0/a-25:0) (SMP0270727)

Organism: Mus musculus
Category: Metabolite Pathway / Metabolic

Summary
Cardiolipin (CL) is an important component of the inner mitochondrial membrane where it constitutes about 20% of the total lipid composition. It is essential for the optimal function of numerous enzymes that are involved in mitochondrial energy metabolism (Wikipedia). Cardiolipin biosynthesis occurs mainly in the mitochondria, but there also exists an alternative synthesis route for CDP-diacylglycerol that takes place in the endoplasmic reticulum. This second route may supplement this pathway. All membrane-localized enzymes are coloured dark green in the image. First, dihydroxyacetone phosphate (or glycerone phosphate) from glycolysis is used by the cytosolic enzyme glycerol-3-phosphate dehydrogenase [NAD(+)] to synthesize sn-glycerol 3-phosphate. Second, the mitochondrial outer membrane enzyme glycerol-3-phosphate acyltransferase esterifies an acyl-group to the sn-1 position of sn-glycerol 3-phosphate to form 1-acyl-sn-glycerol 3-phosphate (lysophosphatidic acid or LPA). Third, the enzyme 1-acyl-sn-glycerol-3-phosphate acyltransferase converts LPA into phosphatidic acid (PA or 1,2-diacyl-sn-glycerol 3-phosphate) by esterifying an acyl-group to the sn-2 position of the glycerol backbone. PA is then transferred to the inner mitochondrial membrane to continue cardiolipin synthesis. Fourth, magnesium-dependent phosphatidate cytidylyltransferase catalyzes the conversion of PA into CDP-diacylglycerol. Fifth, CDP-diacylglycerol--glycerol-3-phosphate 3-phosphatidyltransferase synthesizes phosphatidylglycerophosphate (PGP). Sixth, phosphatidylglycerophosphatase and protein-tyrosine phosphatase dephosphorylates PGP to form phosphatidylglycerol (PG). Last, cardiolipin synthase catalyzes the synthesis of cardiolipin by transferring a phosphatidyl group from a second CDP-diacylglycerol to PG. It requires a divalent metal cation cofactor.

Proteins
Glycerol-3-phosphate dehydrogenase [NAD(+)], cytoplasmic (Gpd1, P13707); Glycerol-3-phosphate dehydrogenase [NAD(+)], cytoplasmic (Gpd1, Q5DTS5); 1-Acyl-sn-glycerol-3-phosphate acyltransferase epsilon (Agpat5, Q9D1E8); 1-acyl-sn-glycerol-3-phosphate acyltransferase epsilon (Agpat5, Q8CGN6); Phosphatidate cytidylyltransferase 2 (Cds2, Q99L43); Phosphatidate cytidylyltransferase 2 (Cds2, Q6NSU1); CDP-diacylglycerol--glycerol-3-phosphate 3-phosphatidyltransferase, mitochondrial (Pgs1, Q8BHF7); CDP-diacylglycerol--glycerol-3-phosphate 3-phosphatidyltransferase, mitochondrial (Pgs1, Q8R4R7); Phosphatidylglycerophosphatase and protein-tyrosine phosphatase 1 (Ptpmt1, Q66GT5); Phosphatidylglycerophosphatase and protein-tyrosine phosphatase 1 (Ptpmt1, Q9D622); Glycerol-3-phosphate acyltransferase; Cardiolipin synthase

Genes in the diagram
Gpam, Crls1

Metabolites
Anteisotridecanoyl-CoA; CDP-DG(i-15:0/a-25:0); Coenzyme A; Cytidine monophosphate; Cytidine triphosphate; Dihydroxyacetone phosphate; Glycerol 3-phosphate; Hydrogen Ion; NAD; NADH; PG(16:0/16:0); Phosphate; Pyrophosphate; Tridecanoyl-CoA; Water

Reactions among these elements
1. Dihydroxyacetone phosphate + NADH => Glycerol 3-phosphate + NAD; enzyme: Glycerol-3-phosphate dehydrogenase [NAD(+)], cytoplasmic (Gpd1)

References
PMID 3027100, PMID 3755721, PMID 3015943, PMID 1721057, PMID 16682971, PMID 16141072